Gut microbiome atlas model msp_0839: Lysine biosynthesis
Organism: [Clostridium] sp. CAG:964 (metagenomic species pangenome msp_0839)
13 reactions.
The model file names no subsystems; reactions are grouped by the subsystem or pathway that their identifiers have in BiGG, VMH, KEGG or MetaCyc, so a group may be only a fragment of its pathway.

reaction | equation | compartment | EC | gene rule | PMID
L-2-Aminoadipate:2-oxoglutarate aminotransferase | 2-Oxoglutarate + L-2-Aminoadipate ⇌ L-Glutamate + 2-Oxoadipate | cytosol | 2.6.1.39 | - | -
Acetyl-L,L-diaminopimelate aminotransferase | 2-Oxoglutarate + N-acetyl-LL-2,6-diaminopimelate ⇌ L-Glutamate + L-2-Acetamido-6-oxopimelate | cytosol | 2.6.1.- | - | -
N-Succinyl-L-2,6-diaminoheptanedioate:2-ocoglytarate | 2-Oxoglutarate + N-Succinyl-L-2,6-diaminopimelate ⇌ L-Glutamate + N-Succinyl-L-2-amino-6-oxopimelate | cytosol | 2.6.1.17 | - | -
Acetyl-CoA:L-2,3,4,5-tetrahydrodipicolinate N2-acetyltransferase | H2O + Acetyl-CoA + tetrahydrodipicolinate ⇌ CoA + L-2-Acetamido-6-oxopimelate | cytosol | 2.3.1.89 | - | -
N6-Acetyl-LL-2,6-diaminoheptanedioate amidohydrolase | H2O + N-acetyl-LL-2,6-diaminopimelate → Acetate + LL-2,6-Diaminopimelate | cytosol | 3.5.1.47 | - | -
N-Succinyl-LL-2,6-diaminoheptanedioate amidohydrolase | H2O + N-Succinyl-L-2,6-diaminopimelate ⇌ Succinate + LL-2,6-Diaminopimelate | cytosol | 3.5.1.18 | - | -
LL-2,6-Diaminoheptanedioate 2-epimerase | LL-2,6-Diaminopimelate ⇌ meso-2,6-Diaminopimelate | cytosol | 5.1.1.7 | - | -
meso-2,6-Diaminoheptanedioate carboxy-lyase | H+ + meso-2,6-Diaminopimelate → CO2 + L-Lysine | cytosol | 4.1.1.20 | - | -
UDP-N-acetylmuramoyl-L-alanyl-D-glutamate:meso-2,6- | ATP + meso-2,6-Diaminopimelate + UDP-N-acetylmuramoyl-L-alanyl-D-glutamate → ADP + Phosphate + H+ + UDP-N-acetylmuramoyl-L-alanyl-D-gamma-glutamyl-meso-2-6-diaminopimelate | cytosol | 6.3.2.13 | - | -
UDP-N-acetylmuramoyl-L-alanyl-D-glutamyl-meso-2,6- | ATP + Ala-Ala + UDP-N-acetylmuramoyl-L-alanyl-D-gamma-glutamyl-meso-2-6-diaminopimelate → ADP + Phosphate + H+ + UDP-N-acetylmuramoyl-L-alanyl-D-glutamyl-6-carboxy-L-lysyl-D-alanyl- D-alanine | cytosol | 6.3.2.10, 6.3.2.15 | - | -
LL-2,6-diaminoheptanedioate:2-oxoglutarate aminotransferase | 2-Oxoglutarate + LL-2,6-Diaminopimelate → H2O + L-Glutamate + H+ + tetrahydrodipicolinate | cytosol | 2.6.1.83 | - | -
2,3,4,5-Tetrahydrodipicolinate:NAD+ oxidoreductase | NAD + tetrahydrodipicolinate ⇌ NADH + H+ + Dihydrodipicolinate | cytosol | 1.3.1.26 | - | -
2,3,4,5-Tetrahydrodipicolinate:NADP+ oxidoreductase | NADP + tetrahydrodipicolinate ⇌ NADPH + H+ + Dihydrodipicolinate | cytosol | 1.3.1.26 | - | -